One subsystem of model_3HP (SysBioChalmers/workshops), a genome-scale metabolic model of Saccharomyces cerevisiae S288C: 4 reactions and 5 genes.

1. glutamate dehydrogenase (NAD), EC 1.4.1.2
   H2O + L-glutamate + NAD → 2-oxoglutarate + ammonium + H+ + NADH  (cytoplasm)
   Genes: GDH2 [YDL215C]

2. glutamate dehydrogenase (NADP), EC 1.4.1.4
   2-oxoglutarate + ammonium + H+ + NADPH → H2O + L-glutamate + NADP(+)  (cytoplasm)
   Genes: GDH3 [YAL062W] or GDH1 [YOR375C]

3. glutamine synthetase, EC 6.3.1.2
   ammonium + ATP + L-glutamate → ADP + H+ + L-glutamine + phosphate  (cytoplasm)
   Genes: GLN1 [YPR035W]

4. glutamate synthase (NADH2), EC 1.4.1.14
   2-oxoglutarate + H+ + L-glutamine + NADH → 2 L-glutamate + NAD  (cytoplasm)
   Genes: GLT1 [YDL171C]

Genes: GDH2, GDH3, GDH1, GLT1, GLN1

Subsystem: Nitrogen metabolism